# Metabolic pathways - Xenorhabdus poinarii (part 7 of 8)
KEGG pathway xpo01100
Organism: Xenorhabdus poinarii (Prokaryotes > Bacteria > Enterobacteria > Xenorhabdus)
Genes are placed on KEGG's reference pathway by orthology. The organism may not use every step.

[Further reactions]
  alpha-D-Glucose 6-phosphate <=> alpha-D-Glucose. Protein N(pi)-phospho-L-histidine + D-Glucose <=> Protein histidine + alpha-D-Glucose 6-phosphate (R02738, EC 2.7.1.199). Catalysed by sugar PTS system EIIA component: crr (XPG1_1144).
  CTP <=> CMP. CTP + H2O <=> CMP + Diphosphate (R00515, EC 3.6.1.9, 3.6.1.-). Catalysed by nucleoside triphosphate diphosphatase: mazG; nucleoside triphosphate pyrophosphatase: XPG1_3331.
  CMP <=> Cytosine. CMP + H2O <=> Cytosine + D-Ribose 5-phosphate (R00510, EC 3.2.2.10). Catalysed by pyrimidine/purine-5'-nucleotide nucleosidase: ygdH.
  CMP <=> Cytidine. CMP + H2O <=> Cytidine + Orthophosphate (R00511, EC 3.1.3.5). Catalysed by 5'/3'-nucleotidase: surE; 5'-nucleotidase / UDP-sugar diphosphatase: ushA.
  Cytidine <=> Uridine. Cytidine + H2O <=> Uridine + Ammonia (R01878, EC 3.5.4.5). Catalysed by cytidine deaminase: cdd (XPG1_2268).
  Uridine <=> Uracil. Uridine + H2O <=> Uracil + D-Ribose (R01080, EC 3.2.2.3). Catalysed by inosine/uridine nucleosidase: IUNH.
  Uracil <=> Pseudouridine 5'-phosphate. Uracil + D-Ribose 5-phosphate <=> Pseudouridine 5'-phosphate + H2O (R01055, EC 4.2.1.70). Catalysed by pseudouridylate synthase: psuG (XPG1_0719).
  CMP <=> Cytidine. ATP + Cytidine <=> ADP + CMP (R00513, EC 2.7.1.48). Catalysed by uridine kinase: udk (XPG1_2263).
  CMP <=> Cytidine. UTP + Cytidine <=> UDP + CMP (R00516). Catalysed by uridine kinase: udk.
  CMP <=> Cytidine. GTP + Cytidine <=> GDP + CMP (R00517, EC 2.7.1.48). Catalysed by uridine kinase: udk.
  CMP <=> Cytidine. dATP + Cytidine <=> dADP + CMP (R01548). Catalysed by uridine kinase: udk.
  CMP <=> Cytidine. dGTP + Cytidine <=> dGDP + CMP (R02091). Catalysed by uridine kinase: udk.
  CMP <=> Cytidine. dCTP + Cytidine <=> dCDP + CMP (R02371). Catalysed by uridine kinase: udk.
  CMP <=> Cytidine. dUTP + Cytidine <=> dUDP + CMP (R02372). Catalysed by uridine kinase: udk.
  CDP <=> CMP. ATP + CMP <=> ADP + CDP (R00512, EC 2.7.4.25). Catalysed by CMP/dCMP kinase: cmk (XPG1_2203).
  dCTP <=> dUTP. dCTP + H2O <=> dUTP + Ammonia (R02325, EC 3.5.4.13). Catalysed by dCTP deaminase: dcd (XPG1_2262).
  dUDP <=> dUMP. ATP + dUMP <=> ADP + dUDP (R02098, EC 2.7.4.9). Catalysed by dTMP kinase: tmk.
  dUTP <=> UTP. UTP + Formate <=> dUTP + CO2 + H2O (R11635, EC 1.1.98.6). Catalysed by ribonucleoside-triphosphate reductase (formate): nrdD.
  CTP <=> dCTP. CTP + Formate <=> dCTP + CO2 + H2O (R11636, EC 1.1.98.6). Catalysed by ribonucleoside-triphosphate reductase (formate): nrdD.
  (S)-5-Amino-3-oxohexanoic acid <=> L-3-Aminobutyryl-CoA. (S)-5-Amino-3-oxohexanoic acid + Acetyl-CoA <=> L-3-Aminobutyryl-CoA + Acetoacetate (R10564, EC 2.3.1.247). Catalysed by 3-keto-5-aminohexanoate cleavage enzyme: XPG1_0711.
  L-Serine <=> D-Serine (R00589, EC 5.1.1.10). Catalysed by amino-acid racemase: XPG1_3315.
  L-Serine <=> Dehydroalanine. L-Serine <=> Dehydroalanine + H2O (R00590, EC 4.3.1.17). Catalysed by L-serine dehydratase: sdaA; L-serine/L-threonine ammonia-lyase: sds.
  L-Serine <=> L-Cysteine. L-Serine + Hydrogen sulfide <=> L-Cysteine + H2O (R00891, EC 4.2.1.22). Catalysed by cystathionine beta-synthase: XPG1_0659.
  L-Serine <=> 5,10-Methylenetetrahydromethanopterin. L-Serine + 5,6,7,8-Tetrahydromethanopterin <=> 5,10-Methylenetetrahydromethanopterin + Glycine + H2O (R09099, EC 2.1.2.1). Catalysed by glycine hydroxymethyltransferase: glyA.
  Chitobiose <=> N-Acetyl-D-glucosamine. Chitobiose + H2O <=> 2 N-Acetyl-D-glucosamine (R00022, EC 3.2.1.52). Catalysed by beta-N-acetylhexosaminidase: nagZ (XPG1_1329).
  Uroporphyrinogen I <=> Coproporphyrinogen I. Uroporphyrinogen I <=> Coproporphyrinogen I + 4 CO2 (R04972, EC 4.1.1.37). Catalysed by uroporphyrinogen decarboxylase: hemE.
  Heme <=> Heme O. Heme + H2O + trans,trans-Farnesyl diphosphate <=> Heme O + Diphosphate (R07411, EC 2.5.1.141). Catalysed by heme o synthase: cyoE (XPG1_0453).
  Hydroxyproline <=> L-1-Pyrroline-3-hydroxy-5-carboxylate. Hydroxyproline + NAD+ <=> L-1-Pyrroline-3-hydroxy-5-carboxylate + NADH + H+ (R03291, EC 1.5.1.2). Catalysed by pyrroline-5-carboxylate reductase: proC.
  Hydroxyproline <=> L-1-Pyrroline-3-hydroxy-5-carboxylate. Hydroxyproline + NADP+ <=> L-1-Pyrroline-3-hydroxy-5-carboxylate + NADPH + H+ (R03293, EC 1.5.1.2). Catalysed by pyrroline-5-carboxylate reductase: proC.
  alpha-D-Ribose 1-phosphate <=> D-Ribose 5-phosphate (R01057, EC 5.4.2.2, 5.4.2.7). Catalysed by phosphoglucomutase: pgm; phosphopentomutase: deoB (XPG1_2848).
  UMP <=> UTP. UTP + H2O <=> UMP + Diphosphate (R00662, EC 3.6.1.9, 3.6.1.-). Catalysed by nucleoside triphosphate diphosphatase: mazG; nucleoside triphosphate pyrophosphatase: XPG1_3331.
  UMP <=> Uridine. UMP + H2O <=> Uridine + Orthophosphate (R00963, EC 3.1.3.5). Catalysed by 5'/3'-nucleotidase: surE; 5'-nucleotidase / UDP-sugar diphosphatase: ushA.
  UMP <=> Uracil. UMP + Diphosphate <=> Uracil + 5-Phospho-alpha-D-ribose 1-diphosphate (R00966, EC 2.4.2.9). Catalysed by uracil phosphoribosyltransferase: FUR (XPG1_0723), upp (XPG1_1454).
  UMP <=> Uridine. UTP + Uridine <=> UDP + UMP (R00967). Catalysed by uridine kinase: udk.
  UMP <=> Uridine. GTP + Uridine <=> GDP + UMP (R00968, EC 2.7.1.48). Catalysed by uridine kinase: udk.
  UMP <=> Uridine. ITP + Uridine <=> IDP + UMP (R00970). Catalysed by uridine kinase: udk.
  UMP <=> Uridine. dGTP + Uridine <=> dGDP + UMP (R01880). Catalysed by uridine kinase: udk.
  UMP <=> Uridine. dTTP + Uridine <=> dTDP + UMP (R02097). Catalysed by uridine kinase: udk.
  UMP <=> Uridine. dCTP + Uridine <=> dCDP + UMP (R02327). Catalysed by uridine kinase: udk.
  UMP <=> Uridine. dUTP + Uridine <=> dUDP + UMP (R02332). Catalysed by uridine kinase: udk.
  UMP <=> Uracil. UMP + H2O <=> Uracil + D-Ribose 5-phosphate (R12955, EC 3.2.2.10). Catalysed by pyrimidine/purine-5'-nucleotide nucleosidase: ygdH.
  Riboflavin <=> FMN. FMN + H2O <=> Riboflavin + Orthophosphate (R00548, EC 3.1.3.102). Catalysed by FMN hydrolase / 5-amino-6-(5-phospho-D-ribitylamino)uracil phosphatase: XPG1_3459.
  Thiamin diphosphate <=> Thiamin monophosphate. Thiamin diphosphate + H2O <=> Thiamin monophosphate + Orthophosphate (R00615, EC 3.6.1.-). Catalysed by ribosome biogenesis GTPase / thiamine phosphate phosphatase: rsgA.
  Thiamin diphosphate <=> Thiamin triphosphate. Thiamin diphosphate + ADP <=> Thiamin triphosphate + AMP (R11319, EC 2.7.4.3). Catalysed by adenylate kinase: adk.
  Inositol 1-phosphate <=> myo-Inositol. Inositol 1-phosphate + H2O <=> myo-Inositol + Orthophosphate (R01185, EC 3.1.3.25). Catalysed by myo-inositol-1(or 4)-monophosphatase: suhB.
  myo-Inositol <=> 2,4,6/3,5-Pentahydroxycyclohexanone. myo-Inositol + NAD+ <=> 2,4,6/3,5-Pentahydroxycyclohexanone + NADH + H+ (R01183, EC 1.1.1.18). Catalysed by myo-inositol 2-dehydrogenase / D-chiro-inositol 1-dehydrogenase: idhA (XPG1_3268).
  2,4,6/3,5-Pentahydroxycyclohexanone <=> 3D-3,5/4-Trihydroxycyclohexane-1,2-dione. 2,4,6/3,5-Pentahydroxycyclohexanone <=> 3D-3,5/4-Trihydroxycyclohexane-1,2-dione + H2O (R02782, EC 4.2.1.44). Catalysed by inosose dehydratase: mocC (XPG1_3264).
  Menaquinone <=> Menaquinol. Menaquinone + H+ + NADH <=> Menaquinol + NAD+ (R02964, EC 1.6.5.2). Catalysed by NAD(P)H dehydrogenase (quinone): XPG1_3702.
  2-Polyprenyl-6-methoxyphenol <=> 2-Polyprenyl-6-methoxy-1,4-benzoquinone. 2-Polyprenyl-6-methoxyphenol + Oxygen <=> 2-Polyprenyl-6-methoxy-1,4-benzoquinone + H2O (R08773, EC 1.14.13.-). Catalysed by 2-octaprenyl-6-methoxyphenol hydroxylase: ubiH.
  2-Polyprenyl-6-methoxy-1,4-benzoquinone <=> 2-Polyprenyl-3-methyl-6-methoxy-1,4-benzoquinone. 2-Polyprenyl-6-methoxy-1,4-benzoquinone + S-Adenosyl-L-methionine <=> 2-Polyprenyl-3-methyl-6-methoxy-1,4-benzoquinone + S-Adenosyl-L-homocysteine (R08774). Catalysed by demethylmenaquinone methyltransferase / 2-methoxy-6-polyprenyl-1,4-benzoquinol methylase: ubiE.
  2-Polyprenyl-3-methyl-6-methoxy-1,4-benzoquinone <=> 2-Polyprenyl-3-methyl-5-hydroxy-6-methoxy-1,4-benzoquinone. 2-Polyprenyl-3-methyl-6-methoxy-1,4-benzoquinone + Reduced acceptor + Oxygen <=> 2-Polyprenyl-3-methyl-5-hydroxy-6-methoxy-1,4-benzoquinone + Acceptor + H2O (R08775, EC 1.14.13.-). Catalysed by 3-demethoxyubiquinol 3-hydroxylase: ubiF.
  Links Ubiquinol and Ubiquinone. 2 Ubiquinol + Oxygen + 4 H+ <=> 2 Ubiquinone + 2 H2O + 4 H+ (R11325, EC 7.1.1.7). Catalysed by cytochrome bd ubiquinol oxidase subunit I: cioA (XPG1_1908), cydA (XPG1_2355); cytochrome bd ubiquinol oxidase subunit II: cioB (XPG1_1909), cydB (XPG1_2354).
  Links Ubiquinol and Ubiquinone. 2 Ubiquinol + Oxygen + 8 H+ <=> 2 Ubiquinone + 2 H2O + 8 H+ (R11335, EC 7.1.1.3). Catalysed by cytochrome o ubiquinol oxidase subunit II: cyoA (XPG1_0457); cytochrome o ubiquinol oxidase subunit I: cyoB (XPG1_0456).
  meso-2,6-Diaminoheptanedioate <=> UDP-N-acetylmuramoyl-L-alanyl-gamma-D-glutamyl-meso-2,6-diaminopimelate. ATP + UDP-N-acetylmuramoyl-L-alanyl-D-glutamate + meso-2,6-Diaminoheptanedioate <=> ADP + Orthophosphate + UDP-N-acetylmuramoyl-L-alanyl-gamma-D-glutamyl-meso-2,6-diaminopimelate (R02788, EC 6.3.2.13). Catalysed by UDP-N-acetylmuramoyl-L-alanyl-D-glutamate--2,6-diaminopimelate ligase: murE (XPG1_0675).
  UDP-N-acetylmuramoyl-L-alanyl-gamma-D-glutamyl-meso-2,6-diaminopimelate <=> UDP-N-acetylmuramoyl-L-alanyl-D-glutamyl-6-carboxy-L-lysyl-D-alanyl-D-alanine. ATP + UDP-N-acetylmuramoyl-L-alanyl-gamma-D-glutamyl-meso-2,6-diaminopimelate + D-Alanyl-D-alanine <=> ADP + Orthophosphate + UDP-N-acetylmuramoyl-L-alanyl-D-glutamyl-6-carboxy-L-lysyl-D-alanyl-D-alanine (R04617, EC 6.3.2.10). Catalysed by UDP-N-acetylmuramoyl-tripeptide--D-alanyl-D-alanine ligase: murF (XPG1_0676).
  UDP-N-acetylmuramoyl-L-alanyl-D-glutamyl-6-carboxy-L-lysyl-D-alanyl-D-alanine <=> Undecaprenyl-diphospho-N-acetylmuramoyl-L-alanyl-D-glutamyl-meso-2,6-diaminopimeloyl-D-alanyl-D-alanine. UDP-N-acetylmuramoyl-L-alanyl-D-glutamyl-6-carboxy-L-lysyl-D-alanyl-D-alanine + di-trans,poly-cis-Undecaprenyl phosphate <=> UMP + Undecaprenyl-diphospho-N-acetylmuramoyl-L-alanyl-D-glutamyl-meso-2,6-diaminopimeloyl-D-alanyl-D-alanine (R05630, EC 2.7.8.13). Catalysed by phospho-N-acetylmuramoyl-pentapeptide-transferase: mraY (XPG1_0677).
  Undecaprenyl-diphospho-N-acetylmuramoyl-L-alanyl-D-glutamyl-meso-2,6-diaminopimeloyl-D-alanyl-D-alanine <=> Undecaprenyl-diphospho-N-acetylmuramoyl-(N-acetylglucosamine)-L-alanyl-D-glutamyl-meso-2,6-diaminopimeloyl-D-alanyl-D-alanine. Undecaprenyl-diphospho-N-acetylmuramoyl-L-alanyl-D-glutamyl-meso-2,6-diaminopimeloyl-D-alanyl-D-alanine + UDP-N-acetyl-alpha-D-glucosamine <=> Undecaprenyl-diphospho-N-acetylmuramoyl-(N-acetylglucosamine)-L-alanyl-D-glutamyl-meso-2,6-diaminopimeloyl-D-alanyl-D-alanine + UDP (R05032, EC 2.4.1.227). Catalysed by UDP-N-acetylglucosamine--N-acetylmuramyl-(pentapeptide) pyrophosphoryl-undecaprenol N-acetylglucosamine transferase: murG (XPG1_0680).
  UDP-glucose <=> D-Glucose 1-phosphate. UDP-glucose + H2O <=> UMP + D-Glucose 1-phosphate (R00287, EC 3.6.1.9). Catalysed by nucleoside triphosphate diphosphatase: mazG.
  alpha,alpha'-Trehalose 6-phosphate <=> D-Glucose. H2O + alpha,alpha'-Trehalose 6-phosphate <=> D-Glucose + D-Glucose 6-phosphate (R00837, EC 3.2.1.93). Catalysed by trehalose-6-phosphate hydrolase: treC (XPG1_0116).
  D-Glucuronolactone <=> D-Glucarate. D-Glucuronolactone + NAD+ + 2 H2O <=> D-Glucarate + NADH + H+ (R02957, EC 1.2.1.3). Catalysed by aldehyde dehydrogenase (NAD+): aldA.
  O-Succinyl-L-homoserine <=> 2-Oxobutanoate. O-Succinyl-L-homoserine + H2O <=> 2-Oxobutanoate + Succinate + Ammonia (R00999, EC 2.5.1.48). Catalysed by cystathionine gamma-synthase: metB.
  O-Succinyl-L-homoserine <=> L-Homocysteine. O-Succinyl-L-homoserine + Hydrogen sulfide <=> L-Homocysteine + Succinate (R01288, EC 2.5.1.48). Catalysed by cystathionine gamma-synthase: metB.
  Indole-3-acetaldehyde <=> Indole-3-acetate. Indole-3-acetaldehyde + NAD+ + H2O <=> Indole-3-acetate + NADH + H+ (R02678, EC 1.2.1.3). Catalysed by aldehyde dehydrogenase (NAD+): aldA.
  L-Tryptophan <=> (Indol-3-yl)acetamide. L-Tryptophan + Oxygen <=> (Indol-3-yl)acetamide + CO2 + H2O (R00679, EC 1.13.12.3). Catalysed by tryptophan 2-monooxygenase: iaaM (XPG1_3347).
  Nicotinate D-ribonucleotide <=> Nicotinate. Nicotinate D-ribonucleotide + Diphosphate + ADP + Orthophosphate <=> Nicotinate + 5-Phospho-alpha-D-ribose 1-diphosphate + ATP + H2O + H+ (R01724, EC 6.3.4.21). Catalysed by nicotinate phosphoribosyltransferase: pncB (XPG1_2176).
  Nicotinate <=> Nicotinamide. Nicotinamide + H2O <=> Nicotinate + Ammonia (R01268, EC 3.5.1.19). Catalysed by nicotinamidase/pyrazinamidase: pncA (XPG1_1631).
  Nicotinate D-ribonucleotide <=> Deamino-NAD+. Deamino-NAD+ + H2O <=> AMP + Nicotinate D-ribonucleotide (R03004, EC 3.6.1.22, 3.6.1.9). Catalysed by NAD+ diphosphatase: nudC (XPG1_3145); nucleoside triphosphate diphosphatase: mazG.
  Nicotinate D-ribonucleotide <=> Nicotinate D-ribonucleoside. Nicotinate D-ribonucleotide + H2O <=> Nicotinate D-ribonucleoside + Orthophosphate (R03346, EC 3.1.3.5). Catalysed by 5'/3'-nucleotidase: surE; 5'-nucleotidase / UDP-sugar diphosphatase: ushA.
  Nicotinate D-ribonucleoside <=> Nicotinate. Nicotinate D-ribonucleoside + Orthophosphate <=> Nicotinate + alpha-D-Ribose 1-phosphate + H+ (R02295, EC 2.4.2.1). Catalysed by purine-nucleoside phosphorylase: deoD.
  NAD+ <=> NADP+. ATP + NAD+ <=> ADP + NADP+ (R00104, EC 2.7.1.23). Catalysed by NAD+ kinase: ppnK (XPG1_0974).
  NAD+ <=> NADP+. NADPH + NAD+ <=> NADP+ + NADH (R00112, EC 1.6.1.1). Catalysed by NAD(P) transhydrogenase: sthA (XPG1_3565).
  NAD+ <=> Nicotinamide. NAD+ + Histone N6-acetyl-L-lysine + H2O <=> Nicotinamide + Histone-L-lysine + O-Acetyl-ADP-ribose + H+ (R10633, EC 2.3.1.286). Catalysed by NAD-dependent protein deacetylase/lipoamidase: npdA (XPG1_1346).
  NAD+ <=> Nicotinamide. NAD+ + Protein N6-acetyl-L-lysine + H2O <=> Nicotinamide + Protein lysine + O-Acetyl-ADP-ribose + H+ (R10634, EC 2.3.1.286). Catalysed by NAD-dependent protein deacetylase/lipoamidase: npdA.
  NAD+ <=> NADP+. NADPH + NAD+ + H+ <=> NADP+ + NADH + H+ (R13176, EC 7.1.1.1). Catalysed by proton-translocating NAD(P)+ transhydrogenase subunit alpha: pntA (XPG1_1761); proton-translocating NAD(P)+ transhydrogenase subunit beta: pntB (XPG1_1760).
  dGDP <=> dGTP. dGTP + Pyruvate <=> dGDP + Phosphoenolpyruvate (R01858, EC 2.7.1.40). Catalysed by pyruvate kinase: pykF, pykA.
  dGDP <=> dGMP. ATP + dGMP <=> ADP + dGDP (R02090, EC 2.7.4.8). Catalysed by guanylate kinase: gmk.
  dCDP <=> dCMP. ATP + dCMP <=> ADP + dCDP (R01665, EC 2.7.4.25). Catalysed by CMP/dCMP kinase: cmk.
  L-Alanine <=> D-Alanine (R00401, EC 5.1.1.1). Catalysed by alanine racemase: alr (XPG1_1624), alr (XPG1_3111).
  Formate <=> CO2. Formate + NAD+ <=> H+ + CO2 + NADH (R00519, EC 1.17.1.9). Catalysed by formate dehydrogenase subunit gamma: fdoI (XPG1_3685).
  L-Arginine <=> D-Arginine (R00567, EC 5.1.1.10). Catalysed by amino-acid racemase: XPG1_3315.
  Indole <=> L-Tryptophan. L-Serine + Indole <=> L-Tryptophan + H2O (R00674, EC 4.2.1.20). Catalysed by tryptophan synthase alpha chain: trpA; tryptophan synthase beta chain: trpB.
  Pyridoxal phosphate <=> Pyridoxamine phosphate. Pyridoxamine phosphate + H2O + Oxygen <=> Pyridoxal phosphate + Ammonia + Hydrogen peroxide (R00277, EC 1.4.3.5). Catalysed by pyridoxamine 5'-phosphate oxidase: pdxH.
  Pyridoxamine phosphate <=> Pyridoxamine. ATP + Pyridoxamine <=> ADP + Pyridoxamine phosphate (R02493, EC 2.7.1.35). Catalysed by pyridoxine kinase: pdxY.
  D-Gluconic acid <=> 6-Phospho-D-gluconate. ATP + D-Gluconic acid <=> ADP + 6-Phospho-D-gluconate (R01737, EC 2.7.1.12). Catalysed by gluconokinase: gntK (XPG1_0531).
  O-Phospho-L-serine <=> L-Cysteine. O-Phospho-L-serine + Hydrogen sulfide <=> L-Cysteine + Orthophosphate (R07274, EC 2.5.1.47). Catalysed by cysteine synthase: XPG1_0471, cysK.
  Thiamine <=> Thiamin monophosphate. ATP + Thiamine <=> ADP + Thiamin monophosphate (R02134, EC 2.7.1.89). Catalysed by thiamine kinase: XPG1_1328.
  Thymine <=> Thymidine. Thymidine + Orthophosphate <=> Thymine + 2-Deoxy-D-ribose 1-phosphate (R01570, EC 2.4.2.4). Catalysed by thymidine phosphorylase: deoA (XPG1_2849).
  Thymidine <=> dTMP. ATP + Thymidine <=> ADP + dTMP (R01567, EC 2.7.1.21). Catalysed by thymidine kinase: tdk (XPG1_1647).
  dTTP <=> dTMP. dTTP + H2O <=> dTMP + Diphosphate (R11323, EC 3.6.1.9, 3.6.1.-). Catalysed by nucleoside triphosphate diphosphatase: mazG; nucleoside triphosphate pyrophosphatase: XPG1_3331.
  dTMP <=> Thymine. dTMP + H2O <=> Thymine + 2-Deoxy-D-ribose 1-phosphate (R12956, EC 3.2.2.10). Catalysed by pyrimidine/purine-5'-nucleotide nucleosidase: ygdH.
  Thymidine <=> dTMP. dTMP + H2O <=> Thymidine + Orthophosphate (R01569, EC 3.1.3.5, 3.1.3.89). Catalysed by 5'/3'-nucleotidase: surE; 5'-deoxynucleotidase: XPG1_1227; 5'-nucleotidase / UDP-sugar diphosphatase: ushA.
  7,8-Diaminononanoate <=> 8-Amino-7-(carboxyamino)nonanoate. 7,8-Diaminononanoate + CO2 <=> 8-Amino-7-(carboxyamino)nonanoate (R12933, EC 6.3.3.3). Catalysed by dethiobiotin synthetase: bioD.
  3-Hydroxypimeloyl-CoA <=> 3-Oxopimeloyl-CoA. 3-Hydroxypimeloyl-CoA + NAD+ <=> 3-Oxopimeloyl-CoA + NADH + H+ (R05305, EC 1.1.1.35). Catalysed by 3-hydroxyacyl-CoA dehydrogenase / enoyl-CoA hydratase / 3-hydroxybutyryl-CoA epimerase: fadJ; 3-hydroxyacyl-CoA dehydrogenase / enoyl-CoA hydratase / 3-hydroxybutyryl-CoA epimerase / enoyl-CoA isomerase: fadB.
  3-Oxopimeloyl-CoA <=> Glutaryl-CoA. 3-Oxopimeloyl-CoA + CoA <=> Glutaryl-CoA + Acetyl-CoA (R05586, EC 2.3.1.16). Catalysed by acetyl-CoA acyltransferase: fadI, fadA.
  Biotin <=> Biotinyl-5'-AMP. ATP + Biotin <=> Diphosphate + Biotinyl-5'-AMP (R01074, EC 6.3.4.15). Catalysed by BirA family transcriptional regulator, biotin operon repressor / biotin---[acetyl-CoA-carboxylase] ligase: birA (XPG1_3552).
  Biotinyl-5'-AMP <=> Holo-[carboxylase]. Biotinyl-5'-AMP + Apo-[carboxylase] <=> AMP + Holo-[carboxylase] (R05145, EC 6.3.4.15). Catalysed by BirA family transcriptional regulator, biotin operon repressor / biotin---[acetyl-CoA-carboxylase] ligase: birA.
  HCO3- <=> CO2. HCO3- + H+ <=> CO2 + H2O (R10092, EC 4.2.1.1). Catalysed by carbonic anhydrase: can (XPG1_0587).
  Maltose <=> D-Glucose. Amylose + n D-Glucose <=> n Maltose (R05196, EC 2.4.1.25). Catalysed by 4-alpha-glucanotransferase: malQ.
  Tetrahydrobiopterin <=> 7,8-Dihydrobiopterin. Tetrahydrobiopterin + NADP+ <=> 7,8-Dihydrobiopterin + NADPH + H+ (R11765, EC 1.5.1.3). Catalysed by dihydrofolate reductase: folA.
  O-Acetyl-L-serine <=> S-Sulfo-L-cysteine. O-Acetyl-L-serine + Thiosulfate <=> S-Sulfo-L-cysteine + Acetate (R03132, EC 2.5.1.144). Catalysed by S-sulfo-L-cysteine synthase (O-acetyl-L-serine-dependent): cysM (XPG1_1143).
  Reduced FMN <=> Prenylated FMNH2. Dimethylallyl phosphate + Reduced FMN <=> Prenylated FMNH2 + Orthophosphate (R11225, EC 2.5.1.129). Catalysed by flavin prenyltransferase: ubiX.
  Molybdoenzyme molybdenum cofactor <=> Guanylyl molybdenum cofactor. Molybdoenzyme molybdenum cofactor + GTP <=> Guanylyl molybdenum cofactor + Diphosphate (R11581, EC 2.7.7.77). Catalysed by molybdenum cofactor guanylyltransferase: mobA (XPG1_3207).
  5-Oxoproline <=> L-Glutamate. ATP + 5-Oxoproline + 2 H2O <=> ADP + Orthophosphate + L-Glutamate (R00251, EC 3.5.2.9). Catalysed by 5-oxoprolinase (ATP-hydrolysing) subunit A: XPG1_3051.
  Propanoate <=> Propanoyl-CoA. ATP + Propanoate + CoA <=> AMP + Diphosphate + Propanoyl-CoA (R00925, EC 6.2.1.1, 6.2.1.17). Catalysed by acetyl-CoA synthetase: acs; propionyl-CoA synthetase: prpE (XPG1_0850).
  Propanoate <=> Propanoyl phosphate. ATP + Propanoate <=> ADP + Propanoyl phosphate (R01353, EC 2.7.2.1). Catalysed by acetate kinase: ackA.
  D-Galactosamine 6-phosphate <=> D-Tagatose 6-phosphate. D-Galactosamine 6-phosphate + H2O <=> D-Tagatose 6-phosphate + Ammonia (R08365, EC 3.5.99.-). Catalysed by D-galactosamine 6-phosphate deaminase/isomerase: agaS (XPG1_0600).
  D-Tagatose 6-phosphate <=> D-Tagatose 1,6-bisphosphate. D-Tagatose 6-phosphate + ATP <=> D-Tagatose 1,6-bisphosphate + ADP (R03236, EC 2.7.1.11). Catalysed by 6-phosphofructokinase 1: pfkA.
  D-Tagatose 1,6-bisphosphate <=> D-Glyceraldehyde 3-phosphate. D-Tagatose 1,6-bisphosphate <=> Glycerone phosphate + D-Glyceraldehyde 3-phosphate (R01069, EC 4.1.2.40). Catalysed by tagatose 1,6-diphosphate aldolase GatY/KbaY: kbaY (XPG1_0601); D-tagatose-1,6-bisphosphate aldolase subunit GatZ/KbaZ: kbaZ (XPG1_0595).
  D-Tagatose 6-phosphate <=> D-Tagatose 1,6-bisphosphate. CTP + D-Tagatose 6-phosphate <=> CDP + D-Tagatose 1,6-bisphosphate (R03237, EC 2.7.1.11). Catalysed by 6-phosphofructokinase 1: pfkA.
  D-Tagatose 6-phosphate <=> D-Tagatose 1,6-bisphosphate. UTP + D-Tagatose 6-phosphate <=> UDP + D-Tagatose 1,6-bisphosphate (R03238, EC 2.7.1.11). Catalysed by 6-phosphofructokinase 1: pfkA.
  D-Tagatose 6-phosphate <=> D-Tagatose 1,6-bisphosphate. ITP + D-Tagatose 6-phosphate <=> IDP + D-Tagatose 1,6-bisphosphate (R03239, EC 2.7.1.11). Catalysed by 6-phosphofructokinase 1: pfkA.
  myo-Inositol 4-phosphate <=> myo-Inositol. myo-Inositol 4-phosphate + H2O <=> myo-Inositol + Orthophosphate (R01186, EC 3.1.3.25). Catalysed by myo-inositol-1(or 4)-monophosphatase: suhB.
  Glycerone <=> Glycerol. Glycerol + NAD+ <=> Glycerone + NADH + H+ (R01034, EC 1.1.1.6). Catalysed by glycerol dehydrogenase: dhaD (XPG1_3038).
  4-Aminobutyraldehyde <=> 4-Aminobutanoate. 4-Aminobutyraldehyde + NADP+ + H2O <=> 4-Aminobutanoate + NADPH + H+ (R01986, EC 1.2.1.3). Catalysed by aldehyde dehydrogenase (NAD+): aldA.
  4-Aminobutyraldehyde <=> 4-Aminobutanoate. 4-Aminobutyraldehyde + NAD+ + H2O <=> 4-Aminobutanoate + NADH + H+ (R02549, EC 1.2.1.3). Catalysed by aldehyde dehydrogenase (NAD+): aldA.
  Putrescine <=> N-Acetylputrescine. Acetyl-CoA + Putrescine <=> CoA + N-Acetylputrescine (R01154, EC 2.3.1.57). Catalysed by diamine N-acetyltransferase: speG (XPG1_1451), XPG1_1961.
  3,4-Dihydroxymandelaldehyde <=> 3,4-Dihydroxyphenylethyleneglycol. 3,4-Dihydroxyphenylethyleneglycol + NAD+ <=> 3,4-Dihydroxymandelaldehyde + NADH + H+ (R04880, EC 1.1.1.1). Catalysed by acetaldehyde dehydrogenase / alcohol dehydrogenase: adhE; alcohol dehydrogenase: yiaY (XPG1_2256).
  L-Glutamate 5-semialdehyde <=> L-Glutamate. L-Glutamate 5-semialdehyde + NAD+ + H2O <=> L-Glutamate + NADH + H+ (R00245, EC 1.2.1.88). Catalysed by RHH-type transcriptional regulator, proline utilization regulon repressor / proline dehydrogenase / delta 1-pyrroline-5-carboxylate dehydrogenase: putA.
  3'-Phosphoadenylyl sulfate <=> Adenylyl sulfate. 3'-Phosphoadenylyl sulfate + H2O <=> Adenylyl sulfate + Orthophosphate (R00508, EC 3.1.3.7). Catalysed by 3'(2'), 5'-bisphosphate nucleotidase: cysQ (XPG1_3422).
  sn-Glycerol 3-phosphate <=> Glycerone phosphate. sn-Glycerol 3-phosphate + NAD+ <=> Glycerone phosphate + NADH + H+ (R00842, EC 1.1.1.94). Catalysed by glycerol-3-phosphate dehydrogenase (NAD(P)+): gpsA (XPG1_3620).
  sn-Glycerol 3-phosphate <=> Glycerone phosphate. sn-Glycerol 3-phosphate + NADP+ <=> Glycerone phosphate + NADPH + H+ (R00844, EC 1.1.1.94). Catalysed by glycerol-3-phosphate dehydrogenase (NAD(P)+): gpsA.
  sn-Glycerol 3-phosphate <=> Glycerol. ATP + Glycerol <=> ADP + sn-Glycerol 3-phosphate (R00847, EC 2.7.1.30). Catalysed by glycerol kinase: glpK (XPG1_3588).
  sn-Glycerol 3-phosphate <=> Glycerone phosphate. sn-Glycerol 3-phosphate + FAD <=> Glycerone phosphate + FADH2 (R00848, EC 1.1.5.3). Catalysed by glycerol-3-phosphate dehydrogenase: glpD (XPG1_0119).
  sn-Glycerol 3-phosphate <=> 1-Acyl-sn-glycerol 3-phosphate. Acyl phosphate + sn-Glycerol 3-phosphate <=> 1-Acyl-sn-glycerol 3-phosphate + Orthophosphate (R12241, EC 2.3.1.275). Catalysed by acyl phosphate:glycerol-3-phosphate acyltransferase: plsY (XPG1_3013).
  1,2-Diacyl-sn-glycerol <=> Phosphatidate. ATP + 1,2-Diacyl-sn-glycerol <=> ADP + Phosphatidate (R02240, EC 2.7.1.107). Catalysed by diacylglycerol kinase (ATP): dgkA (XPG1_3118).
  N-Acetyl-D-glucosamine 6-phosphate <=> D-Glucosamine 6-phosphate. N-Acetyl-D-glucosamine 6-phosphate + H2O <=> D-Glucosamine 6-phosphate + Acetate (R02059, EC 3.5.1.25). Catalysed by N-acetylglucosamine-6-phosphate deacetylase: nagA (XPG1_2408).
  N-Acetyl-D-glucosamine 6-phosphate <=> N-Acetylmuramic acid 6-phosphate. (R)-Lactate + N-Acetyl-D-glucosamine 6-phosphate <=> N-Acetylmuramic acid 6-phosphate + H2O (R08555, EC 4.2.1.126). Catalysed by N-acetylmuramic acid 6-phosphate etherase: murQ (XPG1_3194).
  CDP-diacylglycerol <=> Phosphatidylglycerophosphate. CDP-diacylglycerol + sn-Glycerol 3-phosphate <=> CMP + Phosphatidylglycerophosphate (R01801, EC 2.7.8.5). Catalysed by CDP-diacylglycerol---glycerol-3-phosphate 3-phosphatidyltransferase: pgsA (XPG1_2024).
  Phosphatidylglycerophosphate <=> Phosphatidylglycerol. Phosphatidylglycerophosphate + H2O <=> Phosphatidylglycerol + Orthophosphate (R02029, EC 3.1.3.27). Catalysed by phosphatidylglycerophosphatase A: pgpA (XPG1_0435).
  Cardiolipin <=> Phosphatidylglycerol. 2 Phosphatidylglycerol <=> Cardiolipin + Glycerol (R07390, EC 2.7.8.-). Catalysed by cardiolipin synthase A/B: cls (XPG1_1656).
  D-Glucose 6-phosphate <=> D-Glucose. ATP + D-Glucose <=> ADP + D-Glucose 6-phosphate (R00299, EC 2.7.1.2). Catalysed by glucokinase: glk.
  D-Glucose 6-phosphate <=> D-Fructose 6-phosphate (R00771, EC 5.3.1.9). Catalysed by glucose-6-phosphate isomerase: pgi.
  Glutathione <=> Cys-Gly. Glutathione + H2O <=> Cys-Gly + L-Glutamate (R00494, EC 3.4.19.13). Catalysed by gamma-glutamyltranspeptidase / glutathione hydrolase: ggt (XPG1_0422).
  Cys-Gly <=> Glycine + L-Cysteine. Cys-Gly + H2O <=> L-Cysteine + Glycine (R00899, EC 3.4.11.1, 3.4.11.2, 3.4.11.23, 3.4.13.-). Catalysed by leucyl aminopeptidase: pepA (XPG1_0377); aminopeptidase N: pepN (XPG1_2175); dipeptidase D: pepD (XPG1_2500); PepB aminopeptidase: pepB (XPG1_1097).
  Glutathione <=> (5-L-Glutamyl)-L-amino acid. Glutathione + L-Amino acid <=> Cys-Gly + (5-L-Glutamyl)-L-amino acid (R01262, EC 2.3.2.2). Catalysed by gamma-glutamyltranspeptidase / glutathione hydrolase: ggt.
  Glutathione <=> R-S-Glutathione. RX + Glutathione <=> Halide + R-S-Glutathione (R03522, EC 2.5.1.18). Catalysed by glutathione S-transferase: XPG1_0849.
  R-S-Glutathione <=> R-S-Cysteinylglycine. R-S-Glutathione + H2O <=> R-S-Cysteinylglycine + L-Glutamate (R03916, EC 2.3.2.2). Catalysed by gamma-glutamyltranspeptidase / glutathione hydrolase: ggt.
  R-S-Cysteinylglycine <=> S-Substituted L-cysteine. R-S-Cysteinylglycine + H2O <=> S-Substituted L-cysteine + Glycine (R04951, EC 3.4.11.1, 3.4.11.2, 3.4.11.23, 3.4.13.-). Catalysed by leucyl aminopeptidase: pepA; aminopeptidase N: pepN; dipeptidase D: pepD; PepB aminopeptidase: pepB.
  Glutathione disulfide <=> Glutathione. 2 Glutathione + NADP+ <=> Glutathione disulfide + NADPH + H+ (R00115, EC 1.8.1.7). Catalysed by glutathione reductase (NADPH): gor (XPG1_3211).
